# Lysine biosynthesis - Mycobacterium canettii CIPT 140070008
KEGG pathway mcv00300
Organism: Mycobacterium canettii CIPT 140070008 (Prokaryotes > Bacteria > Actinomycetota > Mycobacterium)
Genes are placed on KEGG's reference pathway by orthology. The organism may not use every step.
Class: Metabolism > Amino acid metabolism

Lysine biosynthesis, succinyl-DAP pathway, aspartate => lysine (module M00016, complete in this genome):
1) L-Aspartate => 4-Phospho-L-aspartate. ATP + L-Aspartate <=> ADP + 4-Phospho-L-aspartate (R00480, EC 2.7.2.4). Catalysed by aspartate kinase: ask (BN43_90217).
2) 4-Phospho-L-aspartate => L-Aspartate 4-semialdehyde. L-Aspartate 4-semialdehyde + Orthophosphate + NADP+ <=> 4-Phospho-L-aspartate + NADPH + H+ (R02291, EC 1.2.1.11). Catalysed by aspartate-semialdehyde dehydrogenase: asd (BN43_90216).
3) L-Aspartate 4-semialdehyde => (2S,4S)-4-Hydroxy-2,3,4,5-tetrahydrodipicolinate. L-Aspartate 4-semialdehyde + Pyruvate <=> (2S,4S)-4-Hydroxy-2,3,4,5-tetrahydrodipicolinate + H2O (R10147, EC 4.3.3.7). Catalysed by 4-hydroxy-tetrahydrodipicolinate synthase: dapA (BN43_40437).
4) (2S,4S)-4-Hydroxy-2,3,4,5-tetrahydrodipicolinate => 2,3,4,5-Tetrahydrodipicolinate. 2,3,4,5-Tetrahydrodipicolinate + NAD+ + H2O <=> (2S,4S)-4-Hydroxy-2,3,4,5-tetrahydrodipicolinate + NADH + H+ (R04198, EC 1.17.1.8). Catalysed by 4-hydroxy-tetrahydrodipicolinate reductase: dapB (BN43_40460). Alternatively: 2,3,4,5-Tetrahydrodipicolinate + NADP+ + H2O <=> (2S,4S)-4-Hydroxy-2,3,4,5-tetrahydrodipicolinate + NADPH + H+ (R04199, EC 1.17.1.8). Catalysed by 4-hydroxy-tetrahydrodipicolinate reductase: dapB.
5) 2,3,4,5-Tetrahydrodipicolinate => N-Succinyl-2-L-amino-6-oxoheptanedioate. Succinyl-CoA + 2,3,4,5-Tetrahydrodipicolinate + H2O <=> CoA + N-Succinyl-2-L-amino-6-oxoheptanedioate (R04365, EC 2.3.1.117). Catalysed by 2,3,4,5-tetrahydropyridine-2,6-dicarboxylate N-succinyltransferase: BN43_30270.
6) N-Succinyl-2-L-amino-6-oxoheptanedioate <=> N-Succinyl-LL-2,6-diaminoheptanedioate. N-Succinyl-LL-2,6-diaminoheptanedioate + 2-Oxoglutarate <=> N-Succinyl-2-L-amino-6-oxoheptanedioate + L-Glutamate (R04475, EC 2.6.1.17). Catalysed by acetylornithine/N-succinyldiaminopimelate aminotransferase: argD (BN43_30774); N-succinyldiaminopimelate aminotransferase: BN43_20309.
7) N-Succinyl-LL-2,6-diaminoheptanedioate => LL-2,6-Diaminoheptanedioate. N-Succinyl-LL-2,6-diaminoheptanedioate + H2O <=> Succinate + LL-2,6-Diaminoheptanedioate (R02734, EC 3.5.1.18). Catalysed by succinyl-diaminopimelate desuccinylase: dapE (BN43_30271).
8) LL-2,6-Diaminoheptanedioate <=> meso-2,6-Diaminoheptanedioate (R02735, EC 5.1.1.7). Catalysed by diaminopimelate epimerase: dapF (BN43_40406).
9) meso-2,6-Diaminoheptanedioate => L-Lysine. meso-2,6-Diaminoheptanedioate <=> L-Lysine + CO2 (R00451, EC 4.1.1.20). Catalysed by diaminopimelate decarboxylase: lysA (BN43_30381).

Further reactions:
- meso-2,6-Diaminoheptanedioate => UDP-N-acetylmuramoyl-L-alanyl-gamma-D-glutamyl-meso-2,6-diaminopimelate. ATP + UDP-N-acetylmuramoyl-L-alanyl-D-glutamate + meso-2,6-Diaminoheptanedioate <=> ADP + Orthophosphate + UDP-N-acetylmuramoyl-L-alanyl-gamma-D-glutamyl-meso-2,6-diaminopimelate (R02788, EC 6.3.2.13). Catalysed by UDP-N-acetylmuramoyl-L-alanyl-D-glutamate--2,6-diaminopimelate ligase: murE (BN43_31382).
- UDP-N-acetylmuramoyl-L-alanyl-gamma-D-glutamyl-meso-2,6-diaminopimelate => UDP-N-acetylmuramoyl-L-alanyl-D-glutamyl-6-carboxy-L-lysyl-D-alanyl-D-alanine. ATP + UDP-N-acetylmuramoyl-L-alanyl-gamma-D-glutamyl-meso-2,6-diaminopimelate + D-Alanyl-D-alanine <=> ADP + Orthophosphate + UDP-N-acetylmuramoyl-L-alanyl-D-glutamyl-6-carboxy-L-lysyl-D-alanyl-D-alanine (R04617, EC 6.3.2.10). Catalysed by UDP-N-acetylmuramoyl-tripeptide--D-alanyl-D-alanine ligase: murF (BN43_31381).
- L-Homoserine <=> L-Aspartate 4-semialdehyde. L-Homoserine + NAD+ <=> L-Aspartate 4-semialdehyde + NADH + H+ (R01773, EC 1.1.1.3). Catalysed by homoserine dehydrogenase: thrA (BN43_30382).
- L-Homoserine <=> L-Aspartate 4-semialdehyde. L-Homoserine + NADP+ <=> L-Aspartate 4-semialdehyde + NADPH + H+ (R01775, EC 1.1.1.3). Catalysed by homoserine dehydrogenase: thrA.

Modules complete in this genome:
- Lysine biosynthesis, succinyl-DAP pathway, aspartate => lysine (M00016)
